One subsystem of NT5025 (franciscozorrilla/melanie_screen_GEMs), a genome-scale metabolic model of an organism or community that the file does not name: 5 reactions and 6 genes.
The model file names no subsystems; reactions are grouped by the subsystem or pathway that their identifiers have in BiGG, VMH, KEGG or MetaCyc, so a group may be only a fragment of its pathway.

1. Acetyl CoA C acyltransferase  decanoyl CoA, EC 2.3.1.16
   Acetyl-CoA + Decanoyl CoA <=> 3-Oxododecanoyl-CoA + CoA  (cytosol)

2. Acetyl CoA C acyltransferase  dodecanoyl CoA
   Acetyl-CoA + Dodecanoyl CoA n C120CoA <=> 3-Oxotetradecanoyl-CoA + CoA  (cytosol)

3. Acyl CoA dehydrogenase  decanoyl CoA, EC 1.1.1, 1.3.99.3
   NAD+ + Decanoyl CoA <=> Trans-Dec-2-enoyl-CoA + H+ + NADH  (cytosol)
   Genes: NZ_CP022122_1_563

4. Acyl CoA dehydrogenase  dodecanoyl CoA
   NAD+ + Dodecanoyl CoA n C120CoA <=> H+ + NADH + Trans Dodec 2 enoyl CoA  (cytosol)
   Genes: NZ_CP022122_1_563

5. B-ketoacyl synthetase (n-C14:0), EC 2.3.1.41
   Acetyl-CoA + 17 H+ + 6 Malonyl-CoA + 12 NADPH => 6 CO2 + 7 CoA + 5 H2O + 12 NADP+ + Tetradecanoate (n-C14:0)  (cytosol)
   Genes: (NZ_CP022122_1_1900 and NZ_CP022122_1_1903) or (NZ_CP022122_1_1473 and NZ_CP022122_1_1836 and NZ_CP022122_1_1900 and NZ_CP022122_1_1902) or (NZ_CP022122_1_1836 and NZ_CP022122_1_1900 and NZ_CP022122_1_1902 and NZ_CP022122_1_1903)

Genes: NZ_CP022122_1_563, NZ_CP022122_1_1900, NZ_CP022122_1_1903, NZ_CP022122_1_1473, NZ_CP022122_1_1836, NZ_CP022122_1_1902

Subsystem: Lipids